model (LewisLabUCSD/iCHO3K), a genome-scale metabolic model of an organism or community that the file does not name: subsystems with one or two reactions

FATTY ACID METABOLISM
1. acetyl-CoA carboxylase (ACCOAC), EC 6.4.1.2
   Acetyl-CoA + ATP(4-) + Bicarbonate -> H+ + Malonyl-CoA + ADP(3-) + phosphate  (cytosol)
   Genes: (100762904) or (100753124) or (100689225) or (100762904 and 100753124) or (100753124 and 100689225)

METHIONINE METABOLISM
1. L-Methionine oxidase (METOX), EC 1.4.3.2
   O2 + H2O + L-methionine -> Ammonium + Hydrogen peroxide + 2-keto-4-methylthiobutyrate  (cytosol)
   Genes: (100753207) or (100773063)

VITAMIN D
1. Vitamin D3 25-hydroxylase (CYP2R1), EC 1.14.13.159
   O2 + H+ + NADPH(-4) + Calciol; (+)-Vitamin D3 -> NADP(-3) + H2O + Calcidiol; 25-Hydroxyvitamin D3  (cytosol)
   Genes: 100772751

GLYCEROLIPID METABOLISM
1. glycerol reductase (r0245)
   NADP(-3) + Glycerol <-> H+ + NADPH(-4) + D-Glyceraldehyde  (cytosol)
   Genes: (100757262) or (100689318)

SALVAGE PATHWAY
1. uracil phosphoribosyltransferase (URPT)
   Uracil + 5-Phospho-alpha-D-ribose 1-diphosphate -> Diphosphate(3-) + UMP(2-)  (cytosol)
   Genes: 100764380

PENTOSE AND GLUCURONATE INTERCONVERSIONS
1. xylitol reductase (XYLR), EC 1.1.1.21, 1.1.1.307
   NADP(-3) + xylitol -> H+ + NADPH(-4) + aldehydo-D-xylose  (cytosol)
   Genes: (100751272) or (100689318)

SPERMINE DEGRADATION
1. Spermine oxidase (SMOX)
   O2 + H2O + spermine(4+) -> Hydrogen peroxide + Spermidine + beta-Aminopropion aldehyde  (cytosol)
   Genes: 100763379

BUTANOATE METABOLISM
1. acyl-CoA dehydrogenase (butanoyl-CoA), mitochondrial (ACOAD1fm), EC 1.3.3.6, 1.3.8.1, 1.3.8.7
   FAD + Butanoyl-CoA -> FADH2 + Crotonoyl-CoA(4-); (E)-but-2-enoyl-CoA  (mitochondrion)
   Genes: (100774097) or (100763159) or (100766828)
2. (R)-3-Hydroxybutanoate:NAD+ oxidoreductase (BDHm), EC 1.1.1.30
   NAD(1-) + (R)-3-hydroxybutyrate <-> H+ + NADH(2-) + acetoacetate  (mitochondrion)
   Genes: (100774340) or (100766065)

PYRIMIDINE BIOSYNTHESIS
1. uridine kinase (GTP:Uridine) (URIK2), EC 2.7.1.48
   Uridine + GTP -> H+ + GDP + UMP(2-)  (cytosol)
   Genes: (100754740) or (100760992)

D-ALANINE METABOLISM
1. pyruvate peroxisomal transport via proton symport (PYRt2p)
   H+ [cytosol] + pyruvate [cytosol] <-> H+ [peroxisome] + pyruvate [peroxisome]
   Genes: (100775004) or (100768407)

BIOMASS
1. biomass function (biomass_cho)
   0.22206 L-proline + 24.7485 H2O + 29.9348 ATP(4-) + 0.105583 L-methionine + 0.47669 Glycine + 0.186721 L-phenylalanine + 0.303246 L-glutamate(1-) + 0.449091 L-alanine + 0.208892 L-asparagine + 0.0830836 L-cysteine + 0.353207 L-glutamine + 0.323 L-serine + 0.255371 L-threonine + 0.246927 L-argininium(1+) + 0.257573 L-aspartate(1-) + 0.0962165 L-histidine + 0.427292 L-leucine + 0.220172 L-isoleucine + 0.387642 L-lysinium(1+) + 0.0498637 phosphatidylethanolamine + 0.0164575 phosphatidylserine + 0.322626 L-valine + 0.025173 L-tryptophan + 0.131253 L-tyrosine + 0.0869709 cholesterol + 0.0559823 cholesterol ester + 0.102935 GTP + 0.085376 UTP + 0.0973551 CTP + 0.0181769 1-phosphatidyl-1D-myo-inositol(1-) + 0.00171944 phosphatidate(2-) + 0.0357782 dTTP + 0.0213701 sphingomyelin betaine + 0.130186 Phosphatidylcholine + 0.0108368 triglyceride + 0.0357782 dATP + 0.0251727 dGTP + 0.0251727 dCTP + 0.0256859 glycogen, structure 2 (glycogenin-1,6-{7[1,4-Glc], 4[1,4-Glc]}) + 0.0014738 phosphatidylglycerol(1-) + 0.00663211 cardiolipin -> 29.8303 H+ + 29.8303 ADP(3-) + 29.8303 phosphate + 0.512103 Diphosphate(3-)  (cytosol)
2. biomass for a producing cell line (biomass_cho_producing)
   0.280725 L-proline + 23.406 H2O + 29.872 ATP(4-) + 0.133476 L-methionine + 0.602624 Glycine + 0.236049 L-phenylalanine + 0.383359 L-glutamate(1-) + 0.567734 L-alanine + 0.264078 L-asparagine + 0.105033 L-cysteine + 0.446519 L-glutamine + 0.408331 L-serine + 0.322836 L-threonine + 0.312162 L-argininium(1+) + 0.32562 L-aspartate(1-) + 0.121635 L-histidine + 0.540177 L-leucine + 0.278338 L-isoleucine + 0.490052 L-lysinium(1+) + 0.0199347 phosphatidylethanolamine + 0.00657945 phosphatidylserine + 0.407859 L-valine + 0.0318233 L-tryptophan + 0.165929 L-tyrosine + 0.0347696 cholesterol + 0.0223809 cholesterol ester + 0.0410411 GTP + 0.0340401 UTP + 0.0388163 CTP + 0.00726685 1-phosphatidyl-1D-myo-inositol(1-) + 0.000687405 phosphatidate(2-) + 0.0133634 dTTP + 0.00854346 sphingomyelin betaine + 0.0520464 Phosphatidylcholine + 0.00433238 triglyceride + 0.0133634 dATP + 0.00940217 dGTP + 0.00940217 dCTP + 0.0256859 glycogen, structure 2 (glycogenin-1,6-{7[1,4-Glc], 4[1,4-Glc]}) + 0.000589204 phosphatidylglycerol(1-) + 0.00265142 cardiolipin -> 29.8303 H+ + 29.8303 ADP(3-) + 29.8303 phosphate + 0.201108 Diphosphate(3-)  (cytosol)